Phenylobacterium-zucineum (paromita98/RECONSTRUCTION-OF-GENOME-SCALE-METABOLIC-MODEL): choline degradation II
Organism: Phenylobacterium zucineum
4 reactions and 1 gene.

1. Choline:oxygen 1-oxidoreductase, EC 1.1.3.17
   O2 + 2 Choline => 2 H2O + 2 Betaine aldehyde  (cytosol)
   Genes: NC_011144_1_1264871_1266499

2. betaine aldehyde:oxygen oxidoreductase, EC 1.1.3.17
   H2O + O2 + Betaine aldehyde => H+ + H2O2 + BET  (cytosol)
   Genes: NC_011144_1_1264871_1266499

3. Choline:oxygen 1-oxidoreductase, EC 1.1.3.17
   O2 + Choline => H2O2 + Betaine aldehyde  (cytosol)
   Genes: NC_011144_1_1264871_1266499

4. choline oxidase, EC 1.1.3.17
   H2O + 2 O2 + Choline => H+ + 2 H2O2 + BET  (cytosol)
   Genes: NC_011144_1_1264871_1266499